A KEGG organism pathway
Organism: Yersinia pestis D106004 (Prokaryotes > Bacteria > Enterobacteria > Yersinia)
Genes are placed on KEGG's reference pathway by orthology. The organism may not use every step.

## Reaction sequence 1
Step 1: Pyruvate => (S)-2-Acetolactate. (S)-2-Acetolactate + CO2 <=> 2 Pyruvate (R00226, EC 2.2.1.6). Catalysed by acetolactate synthase I/II/III large subunit: ilvG (YPD4_3435), YPD4_0471, YPD4_2007; acetolactate synthase I/III small subunit: ilvH (YPD4_0472), ilvN (YPD4_2008).
Step 2: (S)-2-Acetolactate <=> 3-Hydroxy-3-methyl-2-oxobutanoic acid (R05071, EC 1.1.1.86). Catalysed by ketol-acid reductoisomerase: ilvC (YPD4_3426).
Step 3: 3-Hydroxy-3-methyl-2-oxobutanoic acid <=> (R)-2,3-Dihydroxy-3-methylbutanoate. (R)-2,3-Dihydroxy-3-methylbutanoate + NADP+ <=> 3-Hydroxy-3-methyl-2-oxobutanoic acid + NADPH + H+ (R04440, EC 1.1.1.86). Catalysed by ketol-acid reductoisomerase: ilvC.
* Alternative to steps 2-3: (S)-2-Acetolactate => (R)-2,3-Dihydroxy-3-methylbutanoate. (R)-2,3-Dihydroxy-3-methylbutanoate + NADP+ <=> (S)-2-Acetolactate + NADPH + H+ (R04439, EC 1.1.1.86). Catalysed by ketol-acid reductoisomerase: ilvC.
Step 4: (R)-2,3-Dihydroxy-3-methylbutanoate => 3-Methyl-2-oxobutanoic acid. (R)-2,3-Dihydroxy-3-methylbutanoate <=> 3-Methyl-2-oxobutanoic acid + H2O (R04441, EC 4.2.1.9). Catalysed by dihydroxy-acid dehydratase: ilvD (YPD4_3433).
Step 5: 3-Methyl-2-oxobutanoic acid => L-Valine. L-Valine + 2-Oxoglutarate <=> 3-Methyl-2-oxobutanoic acid + L-Glutamate (R01214, EC 2.6.1.42). Catalysed by branched-chain amino acid aminotransferase: ilvE (YPD4_3434).
Step 6: New starting compound: 2-Oxobutanoate => (S)-2-Aceto-2-hydroxybutanoate. Pyruvate + 2-Oxobutanoate <=> (S)-2-Aceto-2-hydroxybutanoate + CO2 (R08648, EC 2.2.1.6). Catalysed by acetolactate synthase I/II/III large subunit: ilvG, YPD4_0471, YPD4_2007; acetolactate synthase I/III small subunit: ilvH, ilvN.
Step 7: (S)-2-Aceto-2-hydroxybutanoate <=> (R)-3-Hydroxy-3-methyl-2-oxopentanoate (R05069, EC 1.1.1.86). Catalysed by ketol-acid reductoisomerase: ilvC.
Step 8: (R)-3-Hydroxy-3-methyl-2-oxopentanoate <=> (R)-2,3-Dihydroxy-3-methylpentanoate. (R)-2,3-Dihydroxy-3-methylpentanoate + NADP+ <=> (R)-3-Hydroxy-3-methyl-2-oxopentanoate + NADPH + H+ (R05068, EC 1.1.1.86). Catalysed by ketol-acid reductoisomerase: ilvC.
Step 9: (R)-2,3-Dihydroxy-3-methylpentanoate => (S)-3-Methyl-2-oxopentanoic acid. (R)-2,3-Dihydroxy-3-methylpentanoate <=> (S)-3-Methyl-2-oxopentanoic acid + H2O (R05070, EC 4.2.1.9). Catalysed by dihydroxy-acid dehydratase: ilvD.
Step 10: (S)-3-Methyl-2-oxopentanoic acid => L-Isoleucine. L-Isoleucine + 2-Oxoglutarate <=> (S)-3-Methyl-2-oxopentanoic acid + L-Glutamate (R02199, EC 2.6.1.42). Catalysed by branched-chain amino acid aminotransferase: ilvE.

## Reaction sequence 2
Step 1: 3-Methyl-2-oxobutanoic acid + Acetyl-CoA => alpha-Isopropylmalate. alpha-Isopropylmalate + CoA <=> Acetyl-CoA + 3-Methyl-2-oxobutanoic acid + H2O (R01213, EC 2.3.3.13). Catalysed by 2-isopropylmalate synthase: leuA (YPD4_0468).
Step 2: alpha-Isopropylmalate <=> (2R,3S)-3-Isopropylmalate. alpha-Isopropylmalate <=> 2-Isopropylmaleate + H2O (R03968, EC 4.2.1.33). Catalysed by 3-isopropylmalate/(R)-2-methylmalate dehydratase large subunit: leuC (YPD4_0466); 3-isopropylmalate/(R)-2-methylmalate dehydratase small subunit: leuD (YPD4_0465). Then: (2R,3S)-3-Isopropylmalate <=> 2-Isopropylmaleate + H2O (R04001, EC 4.2.1.33). Catalysed by 3-isopropylmalate/(R)-2-methylmalate dehydratase large subunit: leuC; 3-isopropylmalate/(R)-2-methylmalate dehydratase small subunit: leuD.
Step 3: (2R,3S)-3-Isopropylmalate => 4-Methyl-2-oxopentanoate. (2R,3S)-3-Isopropylmalate + NAD+ <=> (2S)-2-Isopropyl-3-oxosuccinate + NADH + H+ (R04426, EC 1.1.1.85). Catalysed by 3-isopropylmalate dehydrogenase: YPD4_0467. Then: 4-Methyl-2-oxopentanoate + CO2 <=> (2S)-2-Isopropyl-3-oxosuccinate (R01652). Non-enzymatic.

## Reaction sequence 3 (genes listed for only part of it)
Step 1: Pyruvate => (R)-2-Methylmalate. Reaction R07399. No gene is listed for this step.
Step 2: (R)-2-Methylmalate => 2-Methylmaleate. (R)-2-Methylmalate <=> 2-Methylmaleate + H2O (R03896, EC 4.2.1.35). Catalysed by 3-isopropylmalate/(R)-2-methylmalate dehydratase large subunit: leuC; 3-isopropylmalate/(R)-2-methylmalate dehydratase small subunit: leuD.
Step 3: 2-Methylmaleate => D-erythro-3-Methylmalate. 2-Methylmaleate + H2O <=> D-erythro-3-Methylmalate (R03898, EC 4.2.1.35). Catalysed by 3-isopropylmalate/(R)-2-methylmalate dehydratase large subunit: leuC; 3-isopropylmalate/(R)-2-methylmalate dehydratase small subunit: leuD.
Step 4: D-erythro-3-Methylmalate => 2-Oxobutanoate. 2-Oxobutanoate + CO2 + NADH + H+ <=> D-erythro-3-Methylmalate + NAD+ (R00994, EC 1.1.1.85). Catalysed by 3-isopropylmalate dehydrogenase: YPD4_0467.

## Further reactions
* L-Threonine => 2-Oxobutanoate. L-Threonine <=> 2-Oxobutanoate + Ammonia (R00996, EC 4.3.1.19). Catalysed by threonine dehydratase: ilvA (YPD4_3432), YPD4_3600.
* 3-Methyl-2-oxobutanoic acid <=> L-Valine. L-Valine + Pyruvate <=> 3-Methyl-2-oxobutanoic acid + L-Alanine (R01215, EC 2.6.1.66). Catalysed by valine--pyruvate aminotransferase: YPD4_3593; alanine-synthesizing transaminase: aat (YPD4_2454).
* L-Leucine <=> 4-Methyl-2-oxopentanoate. L-Leucine + 2-Oxoglutarate <=> 4-Methyl-2-oxopentanoate + L-Glutamate (R01090, EC 2.6.1.42). Catalysed by branched-chain amino acid aminotransferase: ilvE.

Name of this pathway: Valine, leucine and isoleucine biosynthesis - Yersinia pestis D106004
KEGG pathway ypd00290
Class: Metabolism > Amino acid metabolism

## Modules complete in this genome
* Valine/isoleucine biosynthesis, pyruvate => valine / 2-oxobutanoate => isoleucine (M00019)
* Isoleucine biosynthesis, threonine => 2-oxobutanoate => isoleucine (M00570)
* Leucine biosynthesis, 2-oxoisovalerate => 2-oxoisocaproate (M00432)
